Cardiolipin Biosynthesis CL(8:0/10:0/i-20:0/22:0) (SMP0670726)

Organism: Rattus norvegicus
Category: Metabolite Pathway / Metabolic
Propagated by homology from SMP0228512

Description:
Cardiolipin (CL) is an important component of the inner mitochondrial membrane where it constitutes about 20% of the total lipid composition. It is essential for the optimal function of numerous enzymes that are involved in mitochondrial energy metabolism (Wikipedia). Cardiolipin biosynthesis occurs mainly in the mitochondria, but there also exists an alternative synthesis route for CDP-diacylglycerol that takes place in the endoplasmic reticulum. This second route may supplement this pathway. All membrane-localized enzymes are coloured dark green in the image. First, dihydroxyacetone phosphate (or glycerone phosphate) from glycolysis is used by the cytosolic enzyme glycerol-3-phosphate dehydrogenase [NAD(+)] to synthesize sn-glycerol 3-phosphate. Second, the mitochondrial outer membrane enzyme glycerol-3-phosphate acyltransferase esterifies an acyl-group to the sn-1 position of sn-glycerol 3-phosphate to form 1-acyl-sn-glycerol 3-phosphate (lysophosphatidic acid or LPA). Third, the enzyme 1-acyl-sn-glycerol-3-phosphate acyltransferase converts LPA into phosphatidic acid (PA or 1,2-diacyl-sn-glycerol 3-phosphate) by esterifying an acyl-group to the sn-2 position of the glycerol backbone. PA is then transferred to the inner mitochondrial membrane to continue cardiolipin synthesis. Fourth, magnesium-dependent phosphatidate cytidylyltransferase catalyzes the conversion of PA into CDP-diacylglycerol. Fifth, CDP-diacylglycerol--glycerol-3-phosphate 3-phosphatidyltransferase synthesizes phosphatidylglycerophosphate (PGP). Sixth, phosphatidylglycerophosphatase and protein-tyrosine phosphatase dephosphorylates PGP to form phosphatidylglycerol (PG). Last, cardiolipin synthase catalyzes the synthesis of cardiolipin by transferring a phosphatidyl group from a second CDP-diacylglycerol to PG. It requires a divalent metal cation cofactor.

References:
PMID 15057822, PMID 22673903, PMID 15489334, PMID 15632090